One subsystem of KBase model GCF_000195295.1, a genome-scale metabolic model of Desulfobacca acetoxidans DSM 11109: 6 reactions and 5 genes.
The model file names no subsystems; reactions are grouped by the subsystem or pathway that their identifiers have in BiGG, VMH, KEGG or MetaCyc, so a group may be only a fragment of its pathway.

reaction | equation | compartment | EC | gene rule | PMID
ATP:4-amino-5-hydroxymethyl-2-methylpyrimidine 5-phosphotransferase | ATP + Toxopyrimidine <=> ADP + H+ + 4-Amino-5-phosphomethyl-2-methylpyrimidine | cytosol | 2.7.1.49 | DESAC_RS00895 | -
ATP:4-amino-2-methyl-5-phosphomethylpyrimidine phosphotransferase | ATP + H+ + 4-Amino-5-phosphomethyl-2-methylpyrimidine <=> ADP + 4-Amino-2-methyl-5-diphosphomethylpyrimidine | cytosol | 2.7.4.7 | DESAC_RS00895 | -
2-methyl-4-amino-5-hydroxymethylpyrimidine-diphosphate:4-methyl-5-(2-phosphoethyl)-thiazole 2-methyl-4-aminopyridine-5-methenyltransferase | 4-Methyl-5--2-phosphoethyl-thiazole + 4-Amino-2-methyl-5-diphosphomethylpyrimidine <=> PPi + Thiamine phosphate | cytosol | 2.5.1.3 | DESAC_RS00895 or DESAC_RS12830 | -
ATP:thiamin-phosphate phosphotransferase | ATP + H+ + Thiamine phosphate <=> ADP + TPP | cytosol | 2.7.4.16 | DESAC_RS02250 | -
1-Deoxy-D-xylulose-5-phosphate pyruvate-lyase (carboxylating) | Pyruvate + H+ + Glyceraldehyde3-phosphate => CO2 + 1-deoxy-D-xylulose5-phosphate | cytosol | 2.2.1.7 | DESAC_RS03410 | -
ATP:4-methyl-5-(2-hydroxyethyl)-thiazole 2-phosphotransferase | ATP + 4-Methyl-5--2-hydroxyethyl-thiazole <=> ADP + H+ + 4-Methyl-5--2-phosphoethyl-thiazole | cytosol | 2.7.1.50 | DESAC_RS12835 | -

Subsystem: Thiamine metabolism